SRR9220471.asm1 (Gibbons-Lab/2021_microbiome_course_data): Nucleotides and nucleic acids
Organism: an organism or community that the file does not name
3 reactions and 2 genes.
The model file names no subsystems; reactions are grouped by the subsystem or pathway that their identifiers have in BiGG, VMH, KEGG or MetaCyc, so a group may be only a fragment of its pathway.

reaction | equation | compartment | EC | gene rule | PMID
Phosphoribosylformylglycinamidine synthase | ATP + N2-Formyl-N1-(5-phospho-D-ribosyl)glycinamide + L-Glutamine + H2O → ADP + 2-(Formamido)-N1-(5-phospho-D-ribosyl)acetamidine + L-Glutamate + 2 H+ + Phosphate | cytosol | 6.3.5.3 | k141_21_503 | -
Phosphoribosylaminoimidazole synthetase | ATP + 2-(Formamido)-N1-(5-phospho-D-ribosyl)acetamidine → ADP + 5-amino-1-(5-phospho-D-ribosyl)imidazole + H+ + Phosphate | cytosol | 6.3.3.1 | k141_21_507 | -
Uricase | 2 H2O + O2 + Urate → Allantoin + CO2 + Hydrogen peroxide | cytosol | 1.7.3.3 | - | -